# Pentose phosphate pathway - Campylobacter lari CCUG 22395
KEGG pathway clq00030
Organism: Campylobacter lari CCUG 22395 (Prokaryotes > Bacteria > Campylobacterota > Campylobacter)
Projected from a reference pathway through KEGG orthologs, so not all of it need apply to this organism.
Class: Metabolism > Carbohydrate metabolism

## Pentose phosphate pathway, non-oxidative phase, fructose-6P => ribose-5P (module M00007, complete in this genome)
Step 1: D-Fructose 6-phosphate + D-Glyceraldehyde 3-phosphate <=> D-Erythrose 4-phosphate + D-Xylulose 5-phosphate (R01067, EC 2.2.1.1). Catalysed by transketolase: tkt (UPTC4110_0115).
Step 2: D-Erythrose 4-phosphate + D-Fructose 6-phosphate <=> Sedoheptulose 7-phosphate + D-Glyceraldehyde 3-phosphate. Sedoheptulose 7-phosphate + D-Glyceraldehyde 3-phosphate <=> D-Erythrose 4-phosphate + D-Fructose 6-phosphate (R08575, EC 2.2.1.2). Catalysed by transaldolase: tal (UPTC4110_1339).
Step 3: Sedoheptulose 7-phosphate + D-Glyceraldehyde 3-phosphate <=> D-Ribose 5-phosphate + D-Xylulose 5-phosphate (R01641, EC 2.2.1.1). Catalysed by transketolase: tkt.
Step 4: D-Xylulose 5-phosphate <=> D-Ribulose 5-phosphate. D-Ribulose 5-phosphate <=> D-Xylulose 5-phosphate (R01529, EC 5.1.3.1). Catalysed by ribulose-phosphate 3-epimerase: rpe (UPTC4110_1006).
Step 5: D-Ribulose 5-phosphate <=> D-Ribose 5-phosphate. D-Ribose 5-phosphate <=> D-Ribulose 5-phosphate (R01056, EC 5.3.1.6). Catalysed by ribose 5-phosphate isomerase B: rpiB (UPTC4110_0697).

## Pentose phosphate pathway (Pentose phosphate cycle) (module M00004, partly present)
Step 1: beta-D-Glucose 6-phosphate => D-Glucono-1,5-lactone 6-phosphate. Reaction R02736 or R10907. No gene is listed for this step.
Step 2: D-Glucono-1,5-lactone 6-phosphate => 6-Phospho-D-gluconate. Reaction R02035. No gene is listed for this step.
Step 3: 6-Phospho-D-gluconate => D-Ribulose 5-phosphate. Reaction R01528 or R10221. No gene is listed for this step.
Step 4: D-Ribulose 5-phosphate <=> D-Xylulose 5-phosphate. Reaction R01529 (rpe), as in step 4 of module M00007.
Step 5: From the product of step 3: D-Ribulose 5-phosphate <=> D-Ribose 5-phosphate. Reaction R01056 (rpiB), as in step 5 of module M00007.
Step 6: D-Ribose 5-phosphate + D-Xylulose 5-phosphate <=> Sedoheptulose 7-phosphate + D-Glyceraldehyde 3-phosphate. Reaction R01641 (tkt), as in step 3 of module M00007.
Step 7: Sedoheptulose 7-phosphate + D-Glyceraldehyde 3-phosphate <=> D-Erythrose 4-phosphate + D-Fructose 6-phosphate. Reaction R08575 (tal), as in step 2 of module M00007.
Step 8: D-Erythrose 4-phosphate + D-Xylulose 5-phosphate <=> D-Fructose 6-phosphate + D-Glyceraldehyde 3-phosphate. Reaction R01067 (tkt), as in step 1 of module M00007.
Step 9: D-Fructose 6-phosphate <=> alpha-D-Glucose 6-phosphate. alpha-D-Glucose 6-phosphate <=> D-Fructose 6-phosphate (R13199, EC 5.3.1.9). Catalysed by glucose-6-phosphate isomerase: pgi (UPTC4110_0252).
Step 10: alpha-D-Glucose 6-phosphate <=> beta-D-Glucose 6-phosphate (R02739, EC 5.3.1.9). Catalysed by glucose-6-phosphate isomerase: pgi.

## Further reactions
* D-Fructose 1,6-bisphosphate <=> D-Glyceraldehyde 3-phosphate. D-Fructose 1,6-bisphosphate <=> Glycerone phosphate + D-Glyceraldehyde 3-phosphate (R01068, EC 4.1.2.13). Catalysed by fructose-bisphosphate aldolase, class II: fbaA (UPTC4110_0888).
* D-Ribose 5-phosphate <=> 5-Phospho-alpha-D-ribose 1-diphosphate. ATP + D-Ribose 5-phosphate <=> AMP + 5-Phospho-alpha-D-ribose 1-diphosphate (R01049, EC 2.7.6.1). Catalysed by ribose-phosphate pyrophosphokinase: prs (UPTC4110_1255).
* D-Fructose 1,6-bisphosphate => D-Fructose 6-phosphate. D-Fructose 1,6-bisphosphate + H2O <=> D-Fructose 6-phosphate + Orthophosphate (R00762, EC 3.1.3.11). Catalysed by fructose-1,6-bisphosphatase I: fbp (UPTC4110_0740).
* alpha-D-Glucose 6-phosphate <=> beta-D-Fructose 6-phosphate (R02740, EC 5.3.1.9). Catalysed by glucose-6-phosphate isomerase: pgi.
* D-Gluconic acid => 2-Keto-D-gluconic acid. D-Gluconic acid + FAD <=> 2-Keto-D-gluconic acid + FADH2 (R01741, EC 1.1.99.3). Catalysed by gluconate 2-dehydrogenase alpha chain: UPTC4110_0335; gluconate 2-dehydrogenase gamma chain: UPTC4110_0334.
* alpha-D-Ribose 1-phosphate <=> D-Ribose 5-phosphate (R01057, EC 5.4.2.2). Catalysed by phosphomannomutase / phosphoglucomutase: UPTC4110_0263.

## Modules complete in this genome
* PRPP biosynthesis, ribose-5P => PRPP (M00005)
* Pentose phosphate pathway, non-oxidative phase, fructose-6P => ribose-5P (M00007)
